Glyoxylate and dicarboxylate metabolism in an organism or community that the file does not name
Subsystem of HOT1A3_carveme_annotations_gapfill_model_SEED_model (wosnat/HOT1A3-model), a genome-scale metabolic model of an organism or community that the file does not name. It holds 11 reactions and 21 genes.
The model file names no subsystems; reactions are grouped by the subsystem or pathway that their identifiers have in BiGG, VMH, KEGG or MetaCyc, so a group may be only a fragment of its pathway.

- Isocitrate => Succinate + Glyoxalate in the cytosol_0. isocitrate glyoxylate lyase succinate forming (EC 4.1.3.1), encoded by ACZ81_RS13685.
- NADPH + Glyoxalate + H+ => NADP + Glycolate in the cytosol_0. Glycolate:NADP+ oxidoreductase (EC 1.1.1.26, 1.1.1.79), encoded by ACZ81_RS15450.
- NADH + Glyoxalate + H+ => NAD + Glycolate in the cytosol_0. Glycolate:NAD+ oxidoreductase (EC 1.1.1.26, 1.1.1.29, 1.1.99.14), encoded by ACZ81_RS19665 or ACZ81_RS15450.
- 4-Hydroxy-2-oxoglutarate <=> Pyruvate + Glyoxalate in the cytosol_0. 4 hydroxy 2 oxoglutarate glyoxylate lyase pyruvate forming (EC 4.1.3.16, 4.1.3.42), encoded by ACZ81_RS11890.
- NAD + Glycerate <=> NADH + H+ + Tartronate semialdehyde in the cytosol_0. Glycerate NAD plus oxidoreductase (EC 1.1.1.60), encoded by ACZ81_RS09945.
- Hydroxypyruvate <=> Tartronate semialdehyde in the cytosol_0. hydroxypyruvate aldose ketose isomerase (EC 5.3.1.22), encoded by ACZ81_RS01575.
- H2O + NAD + Glycolaldehyde => NADH + 2 H+ + Glycolate in the cytosol_0. glycolaldehyde:NAD+ oxidoreductase (EC 1.2.1.21), encoded by ACZ81_RS02375 or ACZ81_RS15990.
- 2 H2O + O2 => 2 H2O2 in the cytosol_0. hydrogen-peroxide:hydrogen-peroxide oxidoreductase (EC 1.11.1.21, 1.11.1.6), encoded by ACZ81_RS16920 or ACZ81_RS16130 or ACZ81_RS02015 or ACZ81_RS11995.
- H2O + 10-Formyltetrahydrofolate => Formate + H+ + Tetrahydrofolate in the cytosol_0. 10-Formyltetrahydrofolate amidohydrolase (EC 3.5.1.10), encoded by ACZ81_RS01760.
- NAD + Formate => NADH + CO2 in the cytosol_0. Formate:NAD+ oxidoreductase (EC 1.17.1.9, 1.2.1.2), encoded by ACZ81_RS08470 or ACZ81_RS17555 or ACZ81_RS08465.
- NAD + Glycine + Tetrahydrofolate => NADH + CO2 + NH3 + 5-10-Methylenetetrahydrofolate in the cytosol_0. glycine synthase (EC 1.4.4.2, 1.8.1.4, 2.1.2.10), encoded by ACZ81_RS14465 or ACZ81_RS14460 or ACZ81_RS08905 or ACZ81_RS14645 or ACZ81_RS14470.